A KEGG organism pathway
Organism: Salmonella enterica subsp. enterica serovar Gallinarum 287/91 (Prokaryotes > Bacteria > Enterobacteria > Salmonella)
Projected from a reference pathway through KEGG orthologs, so not all of it need apply to this organism.

Reaction sequence 1:
Step 1: 5-Phospho-alpha-D-ribose 1-diphosphate + L-Glutamine => 5-Phosphoribosylamine. 5-Phosphoribosylamine + Diphosphate + L-Glutamate <=> L-Glutamine + 5-Phospho-alpha-D-ribose 1-diphosphate + H2O (R01072, EC 2.4.2.14). Catalysed by amidophosphoribosyltransferase: purF (SG2392).
Step 2: 5-Phosphoribosylamine => 5'-Phosphoribosylglycinamide. ATP + 5-Phosphoribosylamine + Glycine <=> ADP + Orthophosphate + 5'-Phosphoribosylglycinamide (R04144, EC 6.3.4.13). Catalysed by phosphoribosylamine---glycine ligase: purD (SG3431).
Step 3: 5'-Phosphoribosylglycinamide => 5'-Phosphoribosyl-N-formylglycinamide. 10-Formyltetrahydrofolate + 5'-Phosphoribosylglycinamide <=> Tetrahydrofolate + 5'-Phosphoribosyl-N-formylglycinamide (R04325, EC 2.1.2.2). Catalysed by phosphoribosylglycinamide formyltransferase 1: purN (SG2532). Alternatively: Formate + ATP + 5'-Phosphoribosylglycinamide <=> ADP + Orthophosphate + 5'-Phosphoribosyl-N-formylglycinamide (R06974, EC 6.3.1.21). Catalysed by phosphoribosylglycinamide formyltransferase 2: purT (SG1169).
Step 4: 5'-Phosphoribosyl-N-formylglycinamide => 2-(Formamido)-N1-(5'-phosphoribosyl)acetamidine. ATP + 5'-Phosphoribosyl-N-formylglycinamide + L-Glutamine + H2O <=> ADP + Orthophosphate + 2-(Formamido)-N1-(5'-phosphoribosyl)acetamidine + L-Glutamate (R04463, EC 6.3.5.3). Catalysed by phosphoribosylformylglycinamidine synthase: purG (SG2602).
Step 5: 2-(Formamido)-N1-(5'-phosphoribosyl)acetamidine => Aminoimidazole ribotide. ATP + 2-(Formamido)-N1-(5'-phosphoribosyl)acetamidine <=> ADP + Orthophosphate + Aminoimidazole ribotide (R04208, EC 6.3.3.1). Catalysed by phosphoribosylformylglycinamidine cyclo-ligase: purM (SG2531).
Step 6: Aminoimidazole ribotide => 5-Carboxyamino-1-(5-phospho-D-ribosyl)imidazole. ATP + Aminoimidazole ribotide + HCO3- <=> ADP + Orthophosphate + 5-Carboxyamino-1-(5-phospho-D-ribosyl)imidazole (R07404, EC 6.3.4.18). Catalysed by 5-(carboxyamino)imidazole ribonucleotide synthase: purK (SG0545).
Step 7: 5-Carboxyamino-1-(5-phospho-D-ribosyl)imidazole <=> 1-(5-Phospho-D-ribosyl)-5-amino-4-imidazolecarboxylate (R07405, EC 5.4.99.18). Catalysed by 5-(carboxyamino)imidazole ribonucleotide mutase: purE (SG0546).
Step 8: 1-(5-Phospho-D-ribosyl)-5-amino-4-imidazolecarboxylate <=> 1-(5'-Phosphoribosyl)-5-amino-4-(N-succinocarboxamide)-imidazole. ATP + 1-(5-Phospho-D-ribosyl)-5-amino-4-imidazolecarboxylate + L-Aspartate <=> ADP + Orthophosphate + 1-(5'-Phosphoribosyl)-5-amino-4-(N-succinocarboxamide)-imidazole (R04591, EC 6.3.2.6). Catalysed by phosphoribosylaminoimidazole-succinocarboxamide synthase: purC (SG2517).
Step 9: 1-(5'-Phosphoribosyl)-5-amino-4-(N-succinocarboxamide)-imidazole <=> 1-(5'-Phosphoribosyl)-5-amino-4-imidazolecarboxamide. 1-(5'-Phosphoribosyl)-5-amino-4-(N-succinocarboxamide)-imidazole <=> Fumarate + 1-(5'-Phosphoribosyl)-5-amino-4-imidazolecarboxamide (R04559, EC 4.3.2.2). Catalysed by adenylosuccinate lyase: purB (SG1889).
Step 10: 1-(5'-Phosphoribosyl)-5-amino-4-imidazolecarboxamide => 1-(5'-Phosphoribosyl)-5-formamido-4-imidazolecarboxamide. 10-Formyltetrahydrofolate + 1-(5'-Phosphoribosyl)-5-amino-4-imidazolecarboxamide <=> Tetrahydrofolate + 1-(5'-Phosphoribosyl)-5-formamido-4-imidazolecarboxamide (R04560, EC 2.1.2.3). Catalysed by phosphoribosylaminoimidazolecarboxamide formyltransferase / IMP cyclohydrolase: purH (SG3430).
Step 11: 1-(5'-Phosphoribosyl)-5-formamido-4-imidazolecarboxamide <=> IMP. IMP + H2O <=> 1-(5'-Phosphoribosyl)-5-formamido-4-imidazolecarboxamide (R01127, EC 3.5.4.10). Catalysed by phosphoribosylaminoimidazolecarboxamide formyltransferase / IMP cyclohydrolase: purH.

Reaction sequence 2:
Step 1: IMP => Xanthosine 5'-phosphate. IMP + NAD+ + H2O <=> Xanthosine 5'-phosphate + NADH + H+ (R01130, EC 1.1.1.205). Catalysed by IMP dehydrogenase: guaB (SG2543).
Step 2: Xanthosine 5'-phosphate => GMP. ATP + Xanthosine 5'-phosphate + Ammonia <=> AMP + Diphosphate + GMP (R01230, EC 6.3.5.2). Catalysed by GMP synthase (glutamine-hydrolysing): yfeJ (SG2469), guaA (SG2542). Alternatively: ATP + Xanthosine 5'-phosphate + L-Glutamine + H2O <=> AMP + Diphosphate + GMP + L-Glutamate (R01231, EC 6.3.5.2). Catalysed by GMP synthase (glutamine-hydrolysing): yfeJ, guaA.
Step 3: GMP <=> GDP. ATP + GMP <=> ADP + GDP (R00332, EC 2.7.4.8). Catalysed by guanylate kinase: gmk (SG3691).
Step 4: GDP <=> GTP. ATP + GDP <=> ADP + GTP (R00330, EC 2.7.4.6). Catalysed by nucleoside-diphosphate kinase: ndk (SG2561).

Reaction sequence 3:
Step 1: IMP => N6-(1,2-Dicarboxyethyl)-AMP. GTP + IMP + L-Aspartate <=> GDP + Orthophosphate + N6-(1,2-Dicarboxyethyl)-AMP (R01135, EC 6.3.4.4). Catalysed by adenylosuccinate synthase: purA (SG4206).
Step 2: N6-(1,2-Dicarboxyethyl)-AMP => AMP. N6-(1,2-Dicarboxyethyl)-AMP <=> Fumarate + AMP (R01083, EC 4.3.2.2). Catalysed by adenylosuccinate lyase: purB.
Step 3: AMP <=> ADP. ATP + AMP <=> 2 ADP (R00127, EC 2.7.4.3). Catalysed by adenylate kinase: adk (SG0498).
Step 4: ADP <=> ATP. ATP + NDP <=> ADP + Nucleoside triphosphate (R00331, EC 2.7.4.6). Catalysed by nucleoside-diphosphate kinase: ndk.

Reaction sequence 4:
Step 1: ADP => dADP. dADP + Thioredoxin disulfide + H2O <=> Thioredoxin + ADP (R02017, EC 1.17.4.1). Catalysed by ribonucleoside-diphosphate reductase alpha chain: nrdE (SG2714), nrdA (SG2305); ribonucleoside-diphosphate reductase beta chain: nrdF (SG2715), nrdB (SG2306).
Step 2: dADP <=> dATP. ATP + dADP <=> ADP + dATP (R01137, EC 2.7.4.6). Catalysed by nucleoside-diphosphate kinase: ndk.
Step 3: New starting compound: GDP => dGDP. dGDP + Thioredoxin disulfide + H2O <=> GDP + Thioredoxin (R02019, EC 1.17.4.1). Catalysed by ribonucleoside-diphosphate reductase alpha chain: nrdE, nrdA; ribonucleoside-diphosphate reductase beta chain: nrdF, nrdB.
Step 4: dGDP <=> dGTP. ATP + dGDP <=> ADP + dGTP (R01857, EC 2.7.4.6). Catalysed by nucleoside-diphosphate kinase: ndk.
Step 5: New starting compound: CDP => dCDP. dCDP + Thioredoxin disulfide + H2O <=> Thioredoxin + CDP (R02024, EC 1.17.4.1). Catalysed by ribonucleoside-diphosphate reductase alpha chain: nrdE, nrdA; ribonucleoside-diphosphate reductase beta chain: nrdF, nrdB.
Step 6: dCDP => dCTP. ATP + dCDP <=> ADP + dCTP (R02326, EC 2.7.4.6). Catalysed by nucleoside-diphosphate kinase: ndk.
Step 7: New starting compound: UDP => dUDP. dUDP + Thioredoxin disulfide + H2O <=> Thioredoxin + UDP (R02018, EC 1.17.4.1). Catalysed by ribonucleoside-diphosphate reductase alpha chain: nrdE, nrdA; ribonucleoside-diphosphate reductase beta chain: nrdF, nrdB.
Step 8: dUDP => dUTP. ATP + dUDP <=> ADP + dUTP (R02331, EC 2.7.4.6). Catalysed by nucleoside-diphosphate kinase: ndk.

Reaction sequence 5 (genes listed for only part of it):
Step 1: AMP => IMP. Reaction R00181. No gene is listed for this step.
Step 2: IMP => Inosine. IMP + H2O <=> Inosine + Orthophosphate (R01126, EC 3.1.3.5, 3.1.3.-). Catalysed by 5'-nucleotidase: nagD (SG0678); 5'/3'-nucleotidase: surE (SG2830); 5'-nucleotidase / UDP-sugar diphosphatase: ushA (SG0505); GMP/IMP 5'-nucleotidase: yrfG (SG3942).
Step 3: From the substrate of step 1: AMP => Adenosine. AMP + H2O <=> Adenosine + Orthophosphate (R00183, EC 3.1.3.5). Catalysed by 5'-nucleotidase: nagD; 5'/3'-nucleotidase: surE; 5'-nucleotidase / UDP-sugar diphosphatase: ushA.
Step 4: Adenosine => Inosine. Adenosine + H2O <=> Inosine + Ammonia (R01560, EC 3.5.4.4). Catalysed by adenosine deaminase: add (SG1655); purine-nucleoside/S-methyl-5'-thioadenosine phosphorylase / adenosine deaminase: yfiH (SG2641).
Step 5: Inosine <=> Hypoxanthine. Inosine + Orthophosphate <=> Hypoxanthine + alpha-D-Ribose 1-phosphate (R01863, EC 2.4.2.1). Catalysed by purine-nucleoside phosphorylase: xapA (SG2454); purine-nucleoside phosphorylase: deoD (SG4396); purine-nucleoside/S-methyl-5'-thioadenosine phosphorylase / adenosine deaminase: yfiH; purine/pyrimidine-nucleoside phosphorylase: yaiE (SG0403).
Step 6: Hypoxanthine => Xanthine. Reaction R01768 or R01769. No gene is listed for this step.
Step 7: Xanthine => Urate. Reaction R02103 or R02107. No gene is listed for this step.

Reaction sequence 6 (genes listed for only part of it):
Step 1: GMP => Guanosine. GMP + H2O <=> Guanosine + Orthophosphate (R01227, EC 3.1.3.5, 3.1.3.-). Catalysed by 5'-nucleotidase: nagD; 5'/3'-nucleotidase: surE; 5'-nucleotidase / UDP-sugar diphosphatase: ushA; GMP/IMP 5'-nucleotidase: yrfG.
Step 2: Guanosine <=> Guanine. Guanosine + Orthophosphate <=> Guanine + alpha-D-Ribose 1-phosphate (R02147, EC 2.4.2.1). Catalysed by purine-nucleoside phosphorylase: xapA; purine-nucleoside phosphorylase: deoD; purine-nucleoside/S-methyl-5'-thioadenosine phosphorylase / adenosine deaminase: yfiH; purine/pyrimidine-nucleoside phosphorylase: yaiE.
Step 3: Guanine => Xanthine. Reaction R01676. No gene is listed for this step.
Step 4: Xanthine => Urate. Reaction R02103 or R02107. No gene is listed for this step.

Further reactions:
  5-Hydroxyisourate => 5-Hydroxy-2-oxo-4-ureido-2,5-dihydro-1H-imidazole-5-carboxylate. 5-Hydroxyisourate + H2O <=> 5-Hydroxy-2-oxo-4-ureido-2,5-dihydro-1H-imidazole-5-carboxylate (R06601, EC 3.5.2.17). Catalysed by 5-hydroxyisourate hydrolase: SG0986.
  (S)-Allantoin <=> Allantoate. (S)-Allantoin + H2O <=> Allantoate (R02425, EC 3.5.2.5). Catalysed by allantoinase: allB (SG0535).
  D-Ribose 5-phosphate => 5-Phospho-alpha-D-ribose 1-diphosphate. ATP + D-Ribose 5-phosphate <=> AMP + 5-Phospho-alpha-D-ribose 1-diphosphate (R01049, EC 2.7.6.1). Catalysed by ribose-phosphate pyrophosphokinase: prsA (SG1337).
  1-(5'-Phosphoribosyl)-5-amino-4-imidazolecarboxamide <=> 5-Amino-4-imidazolecarboxyamide. 1-(5'-Phosphoribosyl)-5-amino-4-imidazolecarboxamide + Diphosphate <=> 5-Amino-4-imidazolecarboxyamide + 5-Phospho-alpha-D-ribose 1-diphosphate (R04378, EC 2.4.2.7). Catalysed by adenine phosphoribosyltransferase: apt (SG0493).
  AMP => Adenine. AMP + H2O <=> Adenine + D-Ribose 5-phosphate (R00182, EC 3.2.2.4). Catalysed by AMP nucleosidase: amn (SG2034); pyrimidine/purine-5'-nucleotide nucleosidase: ygdH (SG2879).
  Hypoxanthine => IMP. IMP + Diphosphate <=> Hypoxanthine + 5-Phospho-alpha-D-ribose 1-diphosphate (R01132, EC 2.4.2.8). Catalysed by hypoxanthine phosphoribosyltransferase: hpt (SG0173).
  Adenine <=> Deoxyadenosine. Deoxyadenosine + Orthophosphate <=> Adenine + 2-Deoxy-D-ribose 1-phosphate (R02557, EC 2.4.2.1). Catalysed by purine-nucleoside phosphorylase: xapA; purine-nucleoside phosphorylase: deoD.
  dAMP <=> dADP. ATP + dAMP <=> ADP + dADP (R01547, EC 2.7.4.3). Catalysed by adenylate kinase: adk.
  dAMP <=> Deoxyadenosine. dAMP + H2O <=> Deoxyadenosine + Orthophosphate (R02088, EC 3.1.3.5, 3.1.3.89). Catalysed by 5'-nucleotidase: nagD; 5'/3'-nucleotidase: surE; 5'-deoxynucleotidase: SG2361; 5'-nucleotidase / UDP-sugar diphosphatase: ushA.
  Deoxyadenosine => Deoxyinosine. Deoxyadenosine + H2O <=> Deoxyinosine + Ammonia (R02556, EC 3.5.4.4). Catalysed by adenosine deaminase: add.
  Deoxyinosine <=> Hypoxanthine. Deoxyinosine + Orthophosphate <=> Hypoxanthine + 2-Deoxy-D-ribose 1-phosphate (R02748, EC 2.4.2.1). Catalysed by purine-nucleoside phosphorylase: xapA; purine-nucleoside phosphorylase: deoD.
  AMP <=> Adenine. AMP + Diphosphate <=> Adenine + 5-Phospho-alpha-D-ribose 1-diphosphate (R00190, EC 2.4.2.7). Catalysed by adenine phosphoribosyltransferase: apt.
  Inosine <=> IMP. ATP + Inosine <=> ADP + IMP (R01131, EC 2.7.1.73). Catalysed by inosine kinase: gsk (SG0502).
  Adenosine <=> Adenine. Adenosine + Orthophosphate <=> Adenine + alpha-D-Ribose 1-phosphate (R01561, EC 2.4.2.1). Catalysed by purine-nucleoside phosphorylase: xapA; purine-nucleoside phosphorylase: deoD; purine-nucleoside/S-methyl-5'-thioadenosine phosphorylase / adenosine deaminase: yfiH; purine/pyrimidine-nucleoside phosphorylase: yaiE.
  Xanthine => Xanthosine 5'-phosphate. Xanthosine 5'-phosphate + Diphosphate <=> Xanthine + 5-Phospho-alpha-D-ribose 1-diphosphate (R02142, EC 2.4.2.22, 2.4.2.8). Catalysed by hypoxanthine phosphoribosyltransferase: hpt; xanthine phosphoribosyltransferase: gpt (SG0328).
  Xanthosine 5'-phosphate => Xanthosine. Xanthosine 5'-phosphate + H2O <=> Xanthosine + Orthophosphate (R02719, EC 3.1.3.5). Catalysed by 5'-nucleotidase: nagD; 5'/3'-nucleotidase: surE; 5'-nucleotidase / UDP-sugar diphosphatase: ushA.
  Xanthosine <=> Xanthine. Xanthosine + Orthophosphate <=> Xanthine + alpha-D-Ribose 1-phosphate (R02297, EC 2.4.2.1). Catalysed by purine-nucleoside phosphorylase: xapA; purine-nucleoside phosphorylase: deoD; purine/pyrimidine-nucleoside phosphorylase: yaiE.
  Allantoate => (S)-Ureidoglycine. Allantoate + H2O <=> (S)-Ureidoglycine + Ammonia + CO2 (R02423, EC 3.5.3.9). Catalysed by allantoate deiminase: allC (SG0539).
  (S)-Ureidoglycine => (S)-Ureidoglycolate. (S)-Ureidoglycine + H2O <=> (S)-Ureidoglycolate + Ammonia (R05554, EC 3.5.3.26). Catalysed by (S)-ureidoglycine aminohydrolase: ylbA (SG0538).
  (S)-Ureidoglycolate <=> Urea + Glyoxylate. (S)-Ureidoglycolate <=> Glyoxylate + Urea (R00776, EC 4.3.2.3). Catalysed by ureidoglycolate lyase: allA (SG0527).
  (S)-Ureidoglycolate => Oxalureate. (S)-Ureidoglycolate + NAD+ <=> Oxalureate + NADH + H+ (R02935, EC 1.1.1.350). Catalysed by ureidoglycolate dehydrogenase (NAD+): allD (SG0540).
  Carbamoyl phosphate => HCO3- + Ammonia. ATP + Ammonia + HCO3- <=> ADP + Carbamoyl phosphate + H2O (R00150, EC 2.7.2.2). Catalysed by carbamate kinase: arcC (SG0544), SG4291.
  (S)-Ureidoglycolate => Oxalureate. (S)-Ureidoglycolate + NADP+ <=> Oxalureate + NADPH + H+ (R02936, EC 1.1.1.154). Catalysed by ureidoglycolate dehydrogenase (NAD+): allD.
  P1,P4-Bis(5'-adenosyl)tetraphosphate => ADP. P1,P4-Bis(5'-adenosyl)tetraphosphate + H2O <=> 2 ADP (R00125, EC 3.6.1.41). Catalysed by bis(5'-nucleosyl)-tetraphosphatase (symmetrical): apaH (SG0090).
  ATP => AMP. ATP + H2O <=> AMP + Diphosphate (R00087, EC 3.6.1.9). Catalysed by nucleoside triphosphate diphosphatase: mazG (SG2858).
  ATP => 3',5'-Cyclic AMP. ATP <=> 3',5'-Cyclic AMP + Diphosphate (R00089, EC 4.6.1.1). Catalysed by adenylate cyclase, class 1: cyaA (SG3508).
  3',5'-Cyclic AMP => AMP. 3',5'-Cyclic AMP + H2O <=> AMP (R00191, EC 3.1.4.53). Catalysed by 3',5'-cyclic-AMP phosphodiesterase: icc (SG3080).
  ATP => dATP. ATP + Formate <=> dATP + CO2 + H2O (R11634, EC 1.1.98.6). Catalysed by ribonucleoside-triphosphate reductase (formate): nrdD (SG4277).
  GMP => IMP. IMP + Ammonia + NADP+ <=> GMP + NADPH + H+ (R01134, EC 1.7.1.7). Catalysed by GMP reductase: guaC (SG0143).
  GMP <=> Guanosine. ATP + Guanosine <=> ADP + GMP (R01228, EC 2.7.1.73). Catalysed by inosine kinase: gsk.
  Guanine => GMP. GMP + Diphosphate <=> Guanine + 5-Phospho-alpha-D-ribose 1-diphosphate (R01229, EC 2.4.2.22, 2.4.2.8). Catalysed by hypoxanthine phosphoribosyltransferase: hpt; xanthine phosphoribosyltransferase: gpt.
  dGTP => dGMP. dGTP + H2O <=> dGMP + Diphosphate (R01855, EC 3.6.1.-). Catalysed by XTP/dITP diphosphohydrolase: yggV (SG2997).
  dGMP <=> Deoxyguanosine. dGMP + H2O <=> Deoxyguanosine + Orthophosphate (R01968, EC 3.1.3.5, 3.1.3.89). Catalysed by 5'-nucleotidase: nagD; 5'/3'-nucleotidase: surE; 5'-deoxynucleotidase: SG2361; 5'-nucleotidase / UDP-sugar diphosphatase: ushA.
  dGMP <=> dGDP. ATP + dGMP <=> ADP + dGDP (R02090, EC 2.7.4.8). Catalysed by guanylate kinase: gmk.
  N6-Succino-2-amino-2'-deoxyadenylate => dZMP. N6-Succino-2-amino-2'-deoxyadenylate <=> dZMP + Fumarate (R12851, EC 4.3.2.2). Catalysed by adenylosuccinate lyase: purB.
  dZMP => dZDP. dZMP + ATP <=> dZDP + ADP (R12852, EC 2.7.4.8). Catalysed by guanylate kinase: gmk.
  dZDP => dZTP. dZDP + ATP <=> dZTP + ADP (R12853, EC 2.7.4.6). Catalysed by nucleoside-diphosphate kinase: ndk.
  Deoxyguanosine <=> Guanine. Deoxyguanosine + Orthophosphate <=> Guanine + 2-Deoxy-D-ribose 1-phosphate (R01969, EC 2.4.2.1). Catalysed by purine-nucleoside phosphorylase: xapA; purine-nucleoside phosphorylase: deoD.
  dGTP => Deoxyguanosine. dGTP + H2O <=> Deoxyguanosine + Triphosphate (R01856, EC 3.1.5.1). Catalysed by dGTPase: dgt (SG0212).
  GTP => GMP. GTP + H2O <=> GMP + Diphosphate (R00426, EC 3.6.1.9). Catalysed by nucleoside triphosphate diphosphatase: mazG.
  GTP => Guanosine 3'-diphosphate 5'-triphosphate. ATP + GTP <=> AMP + Guanosine 3'-diphosphate 5'-triphosphate (R00429, EC 2.7.6.5). Catalysed by GTP pyrophosphokinase: relA (SG2866); GTP diphosphokinase / guanosine-3',5'-bis(diphosphate) 3'-diphosphatase: spoT (SG3689).
  Guanosine 3'-diphosphate 5'-triphosphate <=> Guanosine 3',5'-bis(diphosphate). Guanosine 3'-diphosphate 5'-triphosphate + H2O <=> Guanosine 3',5'-bis(diphosphate) + Orthophosphate (R03409, EC 3.6.1.11, 3.6.1.40). Catalysed by exopolyphosphatase / guanosine-5'-triphosphate,3'-diphosphate pyrophosphatase: gppA (SG3529), ppx (SG2534).
  Guanosine 3',5'-bis(diphosphate) <=> GDP. Guanosine 3',5'-bis(diphosphate) + H2O <=> GDP + Diphosphate (R00336, EC 3.1.7.2). Catalysed by GTP diphosphokinase / guanosine-3',5'-bis(diphosphate) 3'-diphosphatase: spoT.
  GTP => 3',5'-Cyclic GMP. GTP <=> 3',5'-Cyclic GMP + Diphosphate (R00434, EC 4.6.1.1). Catalysed by adenylate cyclase, class 1: cyaA.
  GTP => dGTP. GTP + Formate <=> dGTP + CO2 + H2O (R11633, EC 1.1.98.6). Catalysed by ribonucleoside-triphosphate reductase (formate): nrdD.
  ITP => IDP. ITP + H2O <=> IDP + Orthophosphate (R00719, EC 3.6.1.73). Catalysed by inosine/xanthosine triphosphatase: yjjX (SG4406).
  IDP <=> ITP. ATP + IDP <=> ADP + ITP (R00722, EC 2.7.4.6). Catalysed by nucleoside-diphosphate kinase: ndk.
  ITP => IMP. ITP + H2O <=> IMP + Diphosphate (R00720, EC 3.6.1.66). Catalysed by XTP/dITP diphosphohydrolase: yggV; nucleoside triphosphate diphosphatase: mazG.
  ADP-ribose => D-Ribose 5-phosphate. ADP-ribose + H2O <=> AMP + D-Ribose 5-phosphate (R01054, EC 3.6.1.13, 3.6.1.-). Catalysed by ADP-ribose diphosphatase: yqiE (SG3082); ADP compounds hydrolase: yrfE (SG3944).
  alpha-D-Ribose 1-phosphate <=> D-Ribose 5-phosphate (R01057, EC 5.4.2.2, 5.4.2.7). Catalysed by phosphoglucomutase: pgm (SG0695); phosphopentomutase: deoB (SG4395).
  XTP => Xanthosine 5'-phosphate. XTP + H2O <=> Xanthosine 5'-phosphate + Diphosphate (R02720, EC 3.6.1.66). Catalysed by XTP/dITP diphosphohydrolase: yggV.
  dIDP <=> dITP. ATP + dIDP <=> ADP + dITP (R03530, EC 2.7.4.6). Catalysed by nucleoside-diphosphate kinase: ndk.
  dITP => 2'-Deoxyinosine 5'-phosphate. dITP + H2O <=> 2'-Deoxyinosine 5'-phosphate + Diphosphate (R03531, EC 3.6.1.66). Catalysed by XTP/dITP diphosphohydrolase: yggV.
  2',3'-Cyclic AMP => 3'-AMP. 2',3'-Cyclic AMP + H2O <=> 3'-AMP (R03537, EC 3.1.4.16). Catalysed by 2',3'-cyclic-nucleotide 2'-phosphodiesterase / 3'-nucleotidase: cpdB (SG4248).
  3'-AMP => Adenosine. 3'-AMP + H2O <=> Adenosine + Orthophosphate (R01562, EC 3.1.3.6). Catalysed by 2',3'-cyclic-nucleotide 2'-phosphodiesterase / 3'-nucleotidase: cpdB; 5'/3'-nucleotidase: surE.
  2',3'-Cyclic GMP => Guanosine 3'-phosphate. 2',3'-Cyclic GMP + H2O <=> Guanosine 3'-phosphate (R05135, EC 3.1.4.16). Catalysed by 2',3'-cyclic-nucleotide 2'-phosphodiesterase / 3'-nucleotidase: cpdB.
  Guanosine 3'-phosphate => Guanosine. Guanosine 3'-phosphate + H2O <=> Guanosine + Orthophosphate (R02148, EC 3.1.3.6). Catalysed by 2',3'-cyclic-nucleotide 2'-phosphodiesterase / 3'-nucleotidase: cpdB; 5'/3'-nucleotidase: surE.
  Sulfate => Adenylyl sulfate. ATP + Sulfate <=> Diphosphate + Adenylyl sulfate (R00529, EC 2.7.7.4). Catalysed by sulfate adenylyltransferase subunit 1: cysN (SG2837); sulfate adenylyltransferase subunit 2: cysD (SG2838).
  Adenylyl sulfate => 3'-Phosphoadenylyl sulfate. ATP + Adenylyl sulfate <=> ADP + 3'-Phosphoadenylyl sulfate (R00509, EC 2.7.1.25). Catalysed by adenylylsulfate kinase: cysC (SG2836).

The pathway described above: Purine metabolism - Salmonella enterica subsp. enterica serovar Gallinarum 287/91
KEGG pathway seg00230
Class: Metabolism > Nucleotide metabolism

Modules complete in this genome:
  De novo purine biosynthesis, PRPP + glutamine => IMP (M00048)
  Adenine ribonucleotide biosynthesis, IMP => ADP,ATP (M00049)
  Guanine ribonucleotide biosynthesis, IMP => GDP,GTP (M00050)
  Deoxyribonucleotide biosynthesis, ADP/GDP/CDP/UDP => dATP/dGTP/dCTP/dUTP (M00053)
  PRPP biosynthesis, ribose-5P => PRPP (M00005)
